BiGGr 562_33282: Nitrogen metabolism
Organism: Escherichia coli (genome 562.33282)
14 reactions and 12 genes.
The model file names no subsystems; reactions are grouped by the subsystem or pathway that their identifiers have in BiGG, VMH, KEGG or MetaCyc, so a group may be only a fragment of its pathway.

reaction | equation | compartment | EC | gene rule | PMID
HCO3 equilibration reaction | CO2 + H2O <=> hydron + hydrogencarbonate | cytosol | - | MJBJOAOO_03960 or MJBJOAOO_03751 | -
Cyanate aminohydrolase | cyanate + 3 hydron + hydrogencarbonate => 2 CO2 + ammonium | cytosol | 4.2.1.104 | MJBJOAOO_03750 | -
Ureidoglycolate hydrolase | H2O + 2 hydron + (-)-ureidoglycolate => CO2 + glyoxylate + 2 ammonium | cytosol | 3.5.1.116, 3.5.3.19 | MJBJOAOO_03593 | -
Carbamate kinase | ATP(4-) + CO2 + ammonium <=> ADP(3-) + carbamoyl phosphate(2-) + 2 hydron | cytosol | 2.7.2.2 | MJBJOAOO_03578 | -
NADH:flavorubredoxin oxidoreductase | hydron + NADH(2-) + 2 nitric oxide => H2O + dinitrogen oxide + NAD(1-) | cytosol | 1.7.1.14 | MJBJOAOO_01060 and MJBJOAOO_01061 | -
Allantoate amidinohydrolase | allantoate + H2O + 2 hydron => CO2 + ammonium + (S)-2-ureidoglycine zwitterion | cytosol | - | MJBJOAOO_03583 | -
ureidoglycine aminohydrolase | H2O + (S)-2-ureidoglycine zwitterion => ammonium + (-)-ureidoglycolate | cytosol | - | MJBJOAOO_03584 | -
allantoinase | 1-(5-hydroxy-2-oxo-2,3-dihydroimidazol-4-yl)urea + H2O => allantoate + hydron | cytosol | 3.5.2.5 | MJBJOAOO_03587 | -
nitric oxide dioxygenase | NADPH(4-) + 2 nitric oxide + 2 dioxygen => hydron + NADP(3-) + 2 nitrate | cytosol | 1.14.12.17 | MJBJOAOO_01187 | -
nitric oxide dioxygenase | NADH(2-) + 2 nitric oxide + 2 dioxygen => hydron + NAD(1-) + 2 nitrate | cytosol | 1.14.12.17 | MJBJOAOO_01187 | -
4-(2-Aminoethyl)-1,2-benzenediol:oxygen oxidoreductase(deaminating)(flavin-containing) | dopaminium(1+) + H2O + dioxygen => 3,4-dihydroxyphenylacetaldehyde + hydrogen peroxide + ammonium | periplasm | 1.4.3.21, 1.4.3.4, 1.4.9.2 | MJBJOAOO_02437 | -
Tyramine:oxygen oxidoreductase(deaminating)(flavin-containing) (periplasm) | H2O + dioxygen + tyraminium => (4-hydroxyphenyl)acetaldehyde + hydrogen peroxide + ammonium | periplasm | 1.4.3.21, 1.4.3.22, 1.4.3.4 | MJBJOAOO_02437 | -
Phenethylamine oxidase | H2O + dioxygen + 2-phenylethanaminium => hydrogen peroxide + ammonium + phenylacetaldehyde | periplasm | 1.4.3.21, 1.4.3.22, 1.4.3.4 | MJBJOAOO_02437 | -
oxamate transcarbamoylase | oxalurate + phosphate => carbamoyl phosphate(2-) + oxamate | cytosol | 2.1.3.5 | - | -